One subsystem of GCA_003479805.1 (dienerlab/2026_strain_course), a genome-scale metabolic model of an organism or community that the file does not name: 26 reactions and 1 gene.

reaction | equation | compartment | EC | gene rule | PMID
Butyryl-[acyl-carrier protein]:malonyl-CoA C-acyltransferase(decarboxylating, oxoacyl- and enoyl-reducing) | H+ + NADH + But-2-enoyl-[acyl-carrier protein] → NAD + Butyryl-ACP | cytosol | 2.3.1.85, 2.3.1.86 | QUHV01000005_1_141 | -
butyryl-[acyl-carrier protein]:malonyl-[acyl-carrier-protein] C-acyltransferase (decarboxylating) | H+ + Butyryl-ACP + Malonyl-acyl-carrierprotein- → CO2 + 3-Oxohexanoyl-[acp] + ACP | cytosol | 2.3.1.85, 2.3.1.86 | QUHV01000005_1_141 | -
(3R)-3-Hydroxyhexanoyl-[acyl-carrier-protein]:NADP+ oxidoreductase | NADP + D-3-Hydroxyhexanoyl-[acp] ⇌ H+ + NADPH + 3-Oxohexanoyl-[acp] | cytosol | 2.3.1.85, 2.3.1.86 | QUHV01000005_1_141 | -
Dodecanoyl-[acyl-carrier protein]:malonyl-CoA C-acyltransferase(decarboxylating, oxoacyl- and enoyl-reducing) | H+ + NADH + (2E)-Dodecenoyl-[acp] → NAD + Dodecanoyl-ACP | cytosol | 2.3.1.85, 2.3.1.86 | QUHV01000005_1_141 | -
dodecanoyl-[acyl-carrier-protein]:malonyl-[acyl-carrier-protein] C-acyltransferase (decarboxylating) | H+ + Dodecanoyl-ACP + Malonyl-acyl-carrierprotein- → CO2 + 3-oxotetradecanoyl-acp + ACP | cytosol | 2.3.1.85, 2.3.1.86 | QUHV01000005_1_141 | -
(3R)-3-Hydroxytetradecanoyl-[acyl-carrier-protein]:NADP+ oxidoreductase | NADP + HMA ⇌ H+ + NADPH + 3-oxotetradecanoyl-acp | cytosol | 2.3.1.85, 2.3.1.86 | QUHV01000005_1_141 | -
(3R)-3-Hydroxybutanoyl-[acyl-carrier-protein] hydro-lyase | D-3-Hydroxyhexanoyl-[acp] ⇌ H2O + (2E)-Hexenoyl-[acp] | cytosol | 2.3.1.85, 2.3.1.86 | QUHV01000005_1_141 | -
Hexanoyl-[acyl-carrier protein]:malonyl-CoA C-acyltransferase(decarboxylating, oxoacyl- and enoyl-reducing) | H+ + NADH + (2E)-Hexenoyl-[acp] → NAD + Hexanoyl-ACP | cytosol | 2.3.1.85, 2.3.1.86 | QUHV01000005_1_141 | -
hexanoyl-[acyl-carrier protein]:malonyl-[acyl-carrier-protein] C-acyltransferase (decarboxylating) | H+ + Hexanoyl-ACP + Malonyl-acyl-carrierprotein- → CO2 + 3-oxooctanoyl-acp + ACP | cytosol | 2.3.1.85, 2.3.1.86 | QUHV01000005_1_141 | -
(3R)-3-Hydroxyoctanoyl-[acyl-carrier-protein]:NADP+ oxidoreductase | NADP + (R)-3-Hydroxyoctanoyl-[acyl-carrier protein] ⇌ H+ + NADPH + 3-oxooctanoyl-acp | cytosol | 2.3.1.85, 2.3.1.86 | QUHV01000005_1_141 | -
(3R)-3-Hydroxypalmitoyl-[acyl-carrier-protein] hydro-lyase | R-3-hydroxypalmitoyl-acyl-carrierprotein- ⇌ H2O + (2E)-Hexadecenoyl-[acp] | cytosol | 2.3.1.85, 2.3.1.86 | QUHV01000005_1_141 | -
Hexadecanoyl-[acyl-carrier protein]:malonyl-CoA C-acyltransferase(decarboxylating, oxoacyl- and enoyl-reducing) | H+ + NADH + (2E)-Hexadecenoyl-[acp] → NAD + hexadecanoyl-acp | cytosol | 2.3.1.85, 2.3.1.86 | QUHV01000005_1_141 | -
(3R)-3-Hydroxybutanoyl-[acyl-carrier-protein] hydro-lyase | (R)-3-Hydroxyoctanoyl-[acyl-carrier protein] → H2O + (2E)-Octenoyl-[acp] | cytosol | 2.3.1.85, 2.3.1.86 | QUHV01000005_1_141 | -
Octanoyl-[acyl-carrier protein]:malonyl-CoA C-acyltransferase(decarboxylating, oxoacyl- and enoyl-reducing) | H+ + NADH + (2E)-Octenoyl-[acp] → NAD + Octanoyl-ACP | cytosol | 2.3.1.85, 2.3.1.86 | QUHV01000005_1_141 | -
Octanoyl-[acyl-carrier protein]:malonyl-[acyl-carrier-protein] C-acyltransferase (decarboxylating) | H+ + Octanoyl-ACP + Malonyl-acyl-carrierprotein- → CO2 + 3-oxodecanoyl-acp + ACP | cytosol | 2.3.1.85, 2.3.1.86 | QUHV01000005_1_141 | -
(3R)-3-Hydroxydecanoyl-[acyl-carrier-protein]:NADP+ oxidoreductase | H+ + NADPH + 3-oxodecanoyl-acp → NADP + (R)-3-Hydroxydecanoyl-[acyl-carrier protein] | cytosol | 2.3.1.85, 2.3.1.86 | QUHV01000005_1_141 | -
(3R)-3-Hydroxybutanoyl-[acyl-carrier-protein] hydro-lyase | (R)-3-Hydroxydecanoyl-[acyl-carrier protein] ⇌ H2O + (2E)-Decenoyl-[acp] | cytosol | 2.3.1.85, 2.3.1.86 | QUHV01000005_1_141 | -
Decanoyl-[acyl-carrier protein]:malonyl-CoA C-acyltransferase(decarboxylating, oxoacyl- and enoyl-reducing) | H+ + NADH + (2E)-Decenoyl-[acp] → NAD + Decanoyl-ACP | cytosol | 2.3.1.85, 2.3.1.86 | QUHV01000005_1_141 | -
Decanoyl-[acyl-carrier protein]:malonyl-[acyl-carrier-protein] C-acyltransferase (decarboxylating) | H+ + Decanoyl-ACP + Malonyl-acyl-carrierprotein- → CO2 + 3-oxododecanoyl-acp + ACP | cytosol | 2.3.1.85, 2.3.1.86 | QUHV01000005_1_141 | -
(3R)-3-Hydroxydodecanoyl-[acyl-carrier-protein]:NADP+ oxidoreductase | NADP + D-3-Hydroxydodecanoyl-[acp] ⇌ H+ + NADPH + 3-oxododecanoyl-acp | cytosol | 2.3.1.85, 2.3.1.86 | QUHV01000005_1_141 | -
(3R)-3-Hydroxypalmitoyl-[acyl-carrier-protein] hydro-lyase | HMA ⇌ H2O + (2E)-Tetradecenoyl-[acp] | cytosol | 2.3.1.85, 2.3.1.86 | QUHV01000005_1_141 | -
Tetradecanoyl-[acyl-carrier protein]:malonyl-CoA C-acyltransferase(decarboxylating, oxoacyl- and enoyl-reducing) | H+ + NADH + (2E)-Tetradecenoyl-[acp] → NAD + Myristoyl-ACP | cytosol | 2.3.1.85, 2.3.1.86 | QUHV01000005_1_141 | -
Tetradecanoyl-[acyl-carrier protein]:malonyl-[acyl-carrier-protein] C-acyltransferase (decarboxylating) | H+ + Myristoyl-ACP + Malonyl-acyl-carrierprotein- → CO2 + 3-oxohexadecanoyl-acp + ACP | cytosol | 2.3.1.85, 2.3.1.86 | QUHV01000005_1_141 | -
(3R)-3-Hydroxypalmitoyl-[acyl-carrier-protein]:NADP+ oxidoreductase | NADP + R-3-hydroxypalmitoyl-acyl-carrierprotein- ⇌ H+ + NADPH + 3-oxohexadecanoyl-acp | cytosol | 2.3.1.85, 2.3.1.86 | QUHV01000005_1_141 | -
(3R)-3-Hydroxybutanoyl-[acyl-carrier protein]:NADP+ oxidoreductase | NADP + (R)-3-Hydroxybutanoyl-[acyl-carrier protein] ⇌ H+ + NADPH + Acetoacetyl-ACP | cytosol | 2.3.1.85, 2.3.1.86 | QUHV01000005_1_141 | -
Acyl-[acyl-carrier-protein]:malonyl-[acyl-carrier-protein] C-acyltransferase (decarboxylating) | H+ + Malonyl-acyl-carrierprotein- + Acetyl-ACP → CO2 + Acetoacetyl-ACP + ACP | cytosol | 2.3.1.85, 2.3.1.86 | QUHV01000005_1_141 | -

Subsystem: (5Z)-dodecenoate biosynthesis II